Model Exported from COBRA Toolbox (Aruldoss-Immanuel/Community_model): Cysteine and methionine metabolism
Organism: Lactiplantibacillus plantarum WCFS1
30 reactions and 20 genes.

- H2O + N-Formyl-L-methionine => L-Methionine + Formate in the cytoplasm. formylmethionine deformylase (EC 3.5.1.31), encoded by lp_2935 or lp_2155.
- ATP + H2O + L-Methionine => Phosphate + Diphosphate + S-Adenosyl-L-methionine in the cytoplasm. methionine adenosyltransferase (EC 2.5.1.6), encoded by lp_1301.
- S-Adenosyl-L-methionine + L-Homocysteine => H+ + S-Adenosyl-L-homocysteine + L-Methionine in the cytoplasm. homocysteine S-methyltransferase (EC 2.1.1.10), encoded by lp_1298.
- H2O + S-Adenosyl-L-homocysteine => Adenine + S-Ribosyl-L-homocysteine in the cytoplasm. adenosylhomocysteine nucleosidase (EC 3.2.2.9), encoded by lp_2181.
- S-Ribosyl-L-homocysteine => 4,5-dihydroxy-2,3-pentanedione + L-Homocysteine in the cytoplasm. S-(5-deoxy-D-ribos-5-yl)-L-homocysteine homocysteine-lyase [(4S)-4,5-dihydroxypentan-2,3-dione-forming] (EC 4.4.1.21), encoded by lp_0774.
- Hydrogen sulfide + O-Acetyl-L-homoserine <=> H+ + Acetate + L-Homocysteine in the cytoplasm. O-Acetyl-L-homoserine acetate-lyase (adding methanethiol) (EC 4.2.99.10), encoded by lp_2536.
- H+ + O-Acetyl-L-serine + Reduced thioredoxin + Thiosulfate <=> Acetate + L-Cysteine + Oxidized thioredoxin + Sulfite in the cytoplasm. O3-acetyl-L-serine:thiosulfate 2-amino-2-carboxyethyltransferase (reducing, L-cysteine-forming) O3-acetyl-L-serine acetate-lyase (thiosulfate-reducing, L-cysteine-forming) (EC 2.5.1.49), encoded by lp_2536.
- O-Acetyl-L-homoserine + Methanethiol CH4S <=> H+ + Acetate + L-Methionine in the cytoplasm. O-acetylhomoserine/O-acetylserine sulfhydrylase (EC 4.2.99.10), encoded by lp_2536.
- H2O + L-Methionine => 2-Oxobutanoate + Ammonium + Methanethiol CH4S in the cytoplasm. methionine g lyase (EC 4.4.1.11), encoded by lp_0255.
- H+ + 2-Oxoglutarate + L-Methionine <=> 4-Methylthio-2-oxobutanoate + L-Glutamate in the cytoplasm. methionine transaminase (EC 2.6.1.57), no gene assigned.
- H+ + 2-Oxoglutarate + L-Cysteine <=> L-Glutamate + Mercaptopyruvate in the cytoplasm. aspartate transaminase (EC 2.6.1.3), encoded by lp_1739.
- L-Homocysteine + 5mthglu3 <=> L-Methionine + thglu3 in the cytoplasm. 5 methyltetrahydropteroyltriglutamate homocysteine S methyltransferase (EC 2.1.1.14), encoded by lp_1375.
- Reduced thioredoxin + metsox-S-L <=> H2O + L-Methionine + Oxidized thioredoxin in the cytoplasm. peptide-methionine (S)-S-oxide reductase (EC 1.8.4.11), encoded by lp_1979.
- L-Cysteine + O-Acetyl-L-homoserine => H+ + Acetate + L-Cystathionine in the cytoplasm. O-acetylhomoserine lysase (L-cysteine) (EC 4.2.99.9), encoded by lp_2634.
- H2O + L-Cystathionine => 2-Oxobutanoate + Ammonium + L-Cysteine in the cytoplasm. cystathionine g-lyase (EC 4.4.1.1), encoded by lp_0255 or lp_3517 or lp_2751 or lp_2888.
- H2O + L-Cysteine => Pyruvate + Ammonium + Hydrogen sulfide in the cytoplasm. Tryptophanase L cysteine (EC 4.4.1.1), encoded by lp_0255.
- O-Acetyl-L-serine + Hydrogen sulfide => H+ + Acetate + L-Cysteine in the cytoplasm. cysteine synthase (EC 2.5.1.47), encoded by lp_0256.
- L-Cysteine + O-Succinyl-L-homoserine => H+ + L-Cystathionine + Succinate in the cytoplasm. O-Succinyl-L-homoserine succinate-lyase (adding cysteine) (EC 4.2.99.9), encoded by lp_2634.
- H2O + L-Cystathionine => Pyruvate + Ammonium + L-Homocysteine in the cytoplasm. cystathionine b-lyase (EC 4.4.1.8), encoded by lp_0255 or lp_3517.
- L-Homocysteine + 5-Methyltetrahydrofolate => 5,6,7,8-Tetrahydrofolate + H+ + L-Methionine in the cytoplasm. methionine synthase (EC 2.1.1.13), encoded by lp_1374 or lp_2718.
- L-Homocysteine + L-Serine <=> H2O + cyst-L in the cytoplasm. cystathionine beta-synthase (EC 4.2.1.22), encoded by lp_0256.
- L-Homocysteine + S-Methyl-L-methionine => H+ + 2 L-Methionine in the cytoplasm. S Adenosyl L methionine L homocysteine S methyltransferase (EC 2.1.1.10), encoded by lp_1298.
- Hydrogen sulfide + O-Succinyl-L-homoserine => H+ + L-Homocysteine + Succinate in the cytoplasm. O4-succinyl-L-homoserine:hydrogen sulfide S-(3-amino-3-carboxypropyl)transferase O-succinyl-L-homoserine succinate-lyase (adding hydrogen sulfide) (EC 2.5.1.48), encoded by lp_2634.
- H2O + S-Ribosyl-L-homocysteine => L-Homocysteine + D-Ribose in the cytoplasm. ribosylhomocysteinase (EC 3.2.1.148), no gene assigned.
- Acetyl-CoA + L-Homoserine <=> CoA + O-Acetyl-L-homoserine in the cytoplasm. Acetyl-CoA:L-homoserine O-acetyltransferase (EC 2.3.1.31), encoded by lp_2537.
- H+ + O-Acetyl-L-homoserine + Reduced thioredoxin + Thiosulfate => Acetate + L-Homocysteine + Oxidized thioredoxin + Sulfite in the cytoplasm. O-acetyl-L-homoserine acetate-lyase (L-homocysteine forming) (EC 2.5.1.48), encoded by lp_2634.
- H2O + 5-Methylthioadenosine => Adenine + 5-Methylthio-D-ribose in the cytoplasm. methylthioadenosine nucleosidase (EC 3.2.2.16), encoded by lp_2181.
- Acetyl-CoA + L-Serine <=> CoA + O-Acetyl-L-serine in the cytoplasm. serine O-acetyltransferase (EC 2.3.1.30), encoded by lp_0254.
- L-Homoserine + Succinyl-CoA => CoA + O-Succinyl-L-homoserine in the cytoplasm. homoserine O-succinyltransferase (EC 2.3.1.46), encoded by lp_2537.
- H2O + O-Succinyl-L-homoserine => H+ + 2-Oxobutanoate + Ammonium + Succinate in the cytoplasm. O-Succinyl-L-homoserine succinate-lyase (deaminating 2-oxobutanoate-forming) (EC 2.5.1.48), encoded by lp_2634.